cerevisiaeMod1 (notblank/Sacaromises-B-and-C): Fatty acid biosynthesis
Organism: Saccharomyces cerevisiae S288C
24 reactions and 12 genes.
The model file names no subsystems; reactions are grouped by the subsystem or pathway that their identifiers have in BiGG, VMH, KEGG or MetaCyc, so a group may be only a fragment of its pathway.

1. Myristicoyl CoA desaturase  n C140CoA   n C141CoA, EC 1.14.19.1
   H+ + NADPH + O2 + Tetradecanoyl-CoA (n-C14:0CoA) => 2 H2O + NADP+ + Tetradecenoyl-CoA (n-C14:1CoA)  (cytosol)

2. Oleoyl CoA desaturase  n C181CoA   n C182CoA
   H+ + NADPH + O2 + Octadecenoyl-CoA (n-C18:1CoA) => 2 H2O + NADP+ + Octadecynoyl CoA n C182CoA  (cytosol)

3. Fatty acid  CoA ligase  octadecynoate
   ATP + CoA + Octadecadienoate n C182 <=> AMP + Octadecynoyl CoA n C182CoA + Diphosphate  (cytosol)
   Genes: FAA1 or FAA4 or FAA3

4. Fatty acid  CoA ligase  decanoate   peroxisomal, EC 6.2.1.3
   ATP + CoA + Decanoate (n-C10:0) <=> AMP + Decanoyl-CoA (n-C10:0CoA) + Diphosphate  (peroxisome/glyoxysome)
   Genes: FAA2

5. Fatty acid  CoA ligase  dodecanoate   peroxisomal, EC 6.2.1.3
   ATP + CoA + Dodecanoate (n-C12:0) <=> AMP + Dodecanoyl-CoA (n-C12:0CoA) + Diphosphate  (peroxisome/glyoxysome)
   Genes: FAA2

6. Fatty acid  CoA ligase  tetradecanoate   peroxisomal
   ATP + CoA + Tetradecanoate (n-C14:0) <=> AMP + Diphosphate + Tetradecanoyl-CoA (n-C14:0CoA)  (peroxisome/glyoxysome)
   Genes: FAA2

7. Fatty acid  CoA ligase  tetradecenoate   peroxisomal, EC 6.2.1.3
   ATP + CoA + Tetradecenoate (n-C14:1) <=> AMP + Diphosphate + Tetradecenoyl-CoA (n-C14:1CoA)  (peroxisome/glyoxysome)
   Genes: FAA2

8. Fatty acid  CoA ligase  hexadecanoate   peroxisomal, EC 6.2.1.3
   ATP + CoA + Hexadecanoate (n-C16:0) <=> AMP + Palmitoyl-CoA (n-C16:0CoA) + Diphosphate  (peroxisome/glyoxysome)
   Genes: FAA2

9. Fatty acid  CoA ligase  hexadecenoate   peroxisomal
   ATP + CoA + Hexadecenoate (n-C16:1) <=> AMP + Hexadecenoyl-CoA (n-C16:1CoA) + Diphosphate  (peroxisome/glyoxysome)
   Genes: FAA2

10. Fatty acid  CoA ligase  n C240   peroxisomal
   ATP + CoA + Tetracosanoate n C240 <=> AMP + Diphosphate + Tetracosanoyl CoA n C240CoA  (peroxisome/glyoxysome)
   Genes: FAT1

11. Fatty acid  CoA ligase  n C260   peroxisomal
   ATP + CoA + Hexacosanoate n C260 <=> AMP + Hexacosanoyl CoA n C260CoA + Diphosphate  (peroxisome/glyoxysome)
   Genes: FAT1

12. Fatty acid  CoA ligase  octanoate   peroxisomal, EC 6.2.1.3
   ATP + CoA + Octanoate (n-C8:0) <=> AMP + Octanoyl-CoA (n-C8:0CoA) + Diphosphate  (peroxisome/glyoxysome)
   Genes: FAA2

13. Fatty acid synthase  n C141
   Dodecanoate (n-C12:0) + 4 H+ + Malonyl CoA + 3 NADPH + O2 => CO2 + CoA + 3 H2O + 3 NADP+ + Tetradecenoate (n-C14:1)  (cytosol)
   Genes: ELO1

14. Acetyl CoA ACP transacylase, EC 2.3.1.-, 2.3.1.179, 2.3.1.180
   Acyl carrier protein + Acetyl-CoA <=> Acetyl-ACP + CoA  (mitochondria)
   Genes: ACP1 and CEM1 and HTD2 and MCT1 and ETR1 and OAR1

15. Fatty acyl ACP synthase  n C80ACP   mitochondrial  lumped reaction
   Acetyl-ACP + 9 H+ + 3 Malonyl-[acyl-carrier protein] + 6 NADPH => 3 Acyl carrier protein + 3 CO2 + 3 H2O + 6 NADP+ + Octanoyl-ACP (n-C8:0ACP)  (mitochondria)
   Genes: ACP1 and CEM1 and HTD2 and MCT1 and ETR1 and OAR1

16. Fatty acyl ACP synthase  n C100ACP   mitochondrial
   3 H+ + Malonyl-[acyl-carrier protein] + 2 NADPH + Octanoyl-ACP (n-C8:0ACP) => Acyl carrier protein + CO2 + Decanoyl-ACP (n-C10:0ACP) + H2O + 2 NADP+  (mitochondria)
   Genes: ACP1 and CEM1 and HTD2 and MCT1 and ETR1 and OAR1

17. Fatty acyl ACP synthase  n C120ACP   mitochondrial
   Decanoyl-ACP (n-C10:0ACP) + 3 H+ + Malonyl-[acyl-carrier protein] + 2 NADPH => Acyl carrier protein + CO2 + Dodecanoyl-ACP (n-C12:0ACP) + H2O + 2 NADP+  (mitochondria)
   Genes: ACP1 and CEM1 and HTD2 and MCT1 and ETR1 and OAR1

18. Fatty acyl ACP synthase  n C140ACP   mitochondrial
   Dodecanoyl-ACP (n-C12:0ACP) + 3 H+ + Malonyl-[acyl-carrier protein] + 2 NADPH => Acyl carrier protein + CO2 + H2O + Myristoyl-ACP (n-C14:0ACP) + 2 NADP+  (mitochondria)
   Genes: ACP1 and CEM1 and HTD2 and MCT1 and ETR1 and OAR1

19. Fatty acyl ACP synthase  n C160ACP   mitochondrial
   3 H+ + Malonyl-[acyl-carrier protein] + Myristoyl-ACP (n-C14:0ACP) + 2 NADPH => Acyl carrier protein + CO2 + H2O + 2 NADP+ + Palmitoyl-ACP (n-C16:0ACP)  (mitochondria)
   Genes: ACP1 and CEM1 and HTD2 and MCT1 and ETR1 and OAR1

20. Fatty acyl ACP synthase  n C180ACP   mitochondrial
   3 H+ + Malonyl-[acyl-carrier protein] + 2 NADPH + Palmitoyl-ACP (n-C16:0ACP) => Acyl carrier protein + CO2 + H2O + 2 NADP+ + Octadecanoyl-ACP (n-C18:0ACP)  (mitochondria)
   Genes: ACP1 and CEM1 and HTD2 and MCT1 and ETR1 and OAR1

21. Fatty acyl ACP synthase  n C181ACP   mitochondrial
   4 H+ + Malonyl-[acyl-carrier protein] + 3 NADPH + O2 + Palmitoyl-ACP (n-C16:0ACP) => Acyl carrier protein + CO2 + 3 H2O + 3 NADP+ + Cis-octadec-11-enoyl-[acyl-carrier protein] (n-C18:1)  (mitochondria)
   Genes: ACP1 and CEM1 and HTD2 and MCT1 and ETR1 and OAR1

22. Fatty acyl ACP synthase  n C182ACP   mitochondrial
   5 H+ + Malonyl-[acyl-carrier protein] + 4 NADPH + 2 O2 + Palmitoyl-ACP (n-C16:0ACP) => Acyl carrier protein + CO2 + 5 H2O + 4 NADP+ + Octadecynoyl ACP n C182ACP  (mitochondria)
   Genes: ACP1 and CEM1 and HTD2 and MCT1 and ETR1 and OAR1

23. Fatty acyl ACP synthase  n C161ACP   mitochondrial
   4 H+ + Malonyl-[acyl-carrier protein] + Myristoyl-ACP (n-C14:0ACP) + 3 NADPH + O2 => Acyl carrier protein + CO2 + 3 H2O + Cis-hexadec-9-enoyl-[acyl-carrier protein] (n-C16:1) + 3 NADP+  (mitochondria)
   Genes: ACP1 and CEM1 and HTD2 and MCT1 and ETR1 and OAR1

24. Fatty acyl ACP synthase  n C141ACP   mitochondrial
   Dodecanoyl-ACP (n-C12:0ACP) + 4 H+ + Malonyl-[acyl-carrier protein] + 3 NADPH + O2 => Acyl carrier protein + CO2 + 3 H2O + 3 NADP+ + Cis-tetradec-7-enoyl-[acyl-carrier protein] (n-C14:1)  (mitochondria)
   Genes: ACP1 and CEM1 and HTD2 and MCT1 and ETR1 and OAR1